Pathway: Metabolic pathways - Corynebacterium falsenii (part 6 of 6)
KEGG pathway cfn01100
Organism: Corynebacterium falsenii (Prokaryotes > Bacteria > Actinomycetota > Corynebacterium)
Genes are placed on KEGG's reference pathway by orthology. The organism may not use every step.

Further reactions
alpha,alpha-Trehalose <=> D-Glucose. alpha,alpha-Trehalose + Orthophosphate <=> D-Glucose + beta-D-Glucose 1-phosphate (R02727, EC 2.4.1.64). Catalysed by alpha,alpha-trehalose phosphorylase: CFAL_10825.
UDP-glucose <=> alpha,alpha'-Trehalose 6-phosphate. UDP-glucose + alpha-D-Glucose 6-phosphate <=> UDP + alpha,alpha'-Trehalose 6-phosphate (R02737, EC 2.4.1.15). Catalysed by trehalose 6-phosphate synthase: CFAL_02065.
alpha,alpha'-Trehalose 6-phosphate <=> alpha,alpha-Trehalose. alpha,alpha'-Trehalose 6-phosphate + H2O <=> alpha,alpha-Trehalose + Orthophosphate (R02778, EC 3.1.3.12). Catalysed by trehalose 6-phosphate phosphatase: CFAL_02055.
Cellobiose <=> D-Glucose. Cellobiose + H2O <=> 2 D-Glucose (R00306, EC 3.2.1.21). Catalysed by beta-glucosidase: CFAL_03095.
Cellodextrin <=> Cellobiose. Cellodextrin + (n-2) H2O <=> (n-2) D-Glucose + Cellobiose (R02887, EC 3.2.1.21). Catalysed by beta-glucosidase: CFAL_03095.
beta-D-Glucoside <=> D-Glucose. beta-D-Glucoside + H2O <=> D-Glucose + ROH (R03527, EC 3.2.1.21). Catalysed by beta-glucosidase: CFAL_03095.
2,5-Dioxopentanoate <=> 2-Oxoglutarate. 2,5-Dioxopentanoate + NAD+ + H2O <=> 2-Oxoglutarate + NADH + H+ (R11768, EC 1.2.1.-). Catalysed by alpha-ketoglutaric semialdehyde dehydrogenase: CFAL_06940.
O-Succinyl-L-homoserine <=> 2-Oxobutanoate. O-Succinyl-L-homoserine + H2O <=> 2-Oxobutanoate + Succinate + Ammonia (R00999, EC 2.5.1.48). Catalysed by cystathionine gamma-synthase: CFAL_00360.
O-Succinyl-L-homoserine <=> L-Homocysteine. O-Succinyl-L-homoserine + Hydrogen sulfide <=> L-Homocysteine + Succinate (R01288, EC 2.5.1.48). Catalysed by cystathionine gamma-synthase: CFAL_00360.
(Indol-3-yl)acetamide <=> Indole-3-acetate. (Indol-3-yl)acetamide + H2O <=> Indole-3-acetate + Ammonia (R03096, EC 3.5.1.4). Catalysed by amidase: CFAL_00765.
3-Hydroxyanthranilate <=> Cinnavalininate. 2 3-Hydroxyanthranilate + 4 Oxygen <=> Cinnavalininate + 2 Superoxide + 2 Hydrogen peroxide + 2 H+ (R02670, EC 1.11.1.6). Catalysed by catalase: CFAL_11155.
Nicotinate D-ribonucleotide <=> Nicotinate. Nicotinate D-ribonucleotide + Diphosphate + ADP + Orthophosphate <=> Nicotinate + 5-Phospho-alpha-D-ribose 1-diphosphate + ATP + H2O + H+ (R01724, EC 6.3.4.21). Catalysed by nicotinate phosphoribosyltransferase: CFAL_03000.
Nicotinate <=> Nicotinamide. Nicotinamide + H2O <=> Nicotinate + Ammonia (R01268, EC 3.5.1.19). Catalysed by nicotinamidase/pyrazinamidase: CFAL_08150.
Nicotinate D-ribonucleotide <=> Nicotinate D-ribonucleoside. Nicotinate D-ribonucleotide + H2O <=> Nicotinate D-ribonucleoside + Orthophosphate (R03346, EC 3.1.3.5). Catalysed by 5'-nucleotidase: CFAL_05835.
Nicotinate D-ribonucleoside <=> Nicotinate. Nicotinate D-ribonucleoside + Orthophosphate <=> Nicotinate + alpha-D-Ribose 1-phosphate + H+ (R02295, EC 2.4.2.1). Catalysed by purine-nucleoside phosphorylase: CFAL_09200; purine-nucleoside phosphorylase: deoD.
NAD+ <=> NADP+. ATP + NAD+ <=> ADP + NADP+ (R00104, EC 2.7.1.23). Catalysed by NAD+ kinase: CFAL_04955.
NAD+ <=> Nicotinamide. NAD+ + Histone N6-acetyl-L-lysine + H2O <=> Nicotinamide + Histone-L-lysine + O-Acetyl-ADP-ribose + H+ (R10633, EC 2.3.1.286). Catalysed by NAD-dependent protein deacetylase/lipoamidase: CFAL_00425.
NAD+ <=> Nicotinamide. NAD+ + Protein N6-acetyl-L-lysine + H2O <=> Nicotinamide + Protein lysine + O-Acetyl-ADP-ribose + H+ (R10634, EC 2.3.1.286). Catalysed by NAD-dependent protein deacetylase/lipoamidase: CFAL_00425.
dGDP <=> dGTP. dGTP + Pyruvate <=> dGDP + Phosphoenolpyruvate (R01858, EC 2.7.1.40). Catalysed by pyruvate kinase: CFAL_04670.
dGDP <=> dGMP. ATP + dGMP <=> ADP + dGDP (R02090, EC 2.7.4.8). Catalysed by guanylate kinase: CFAL_05710.
L-Alanine <=> D-Alanine (R00401, EC 5.1.1.1). Catalysed by alanine racemase: CFAL_09520.
4-Guanidinobutanamide <=> 4-Guanidinobutanoate. 4-Guanidinobutanamide + H2O <=> 4-Guanidinobutanoate + Ammonia (R03180, EC 3.5.1.4). Catalysed by amidase: CFAL_00765.
Indole <=> L-Tryptophan. L-Serine + Indole <=> L-Tryptophan + H2O (R00674, EC 4.2.1.20). Catalysed by tryptophan synthase alpha chain: CFAL_04660; tryptophan synthase beta chain: CFAL_04655.
D-Gluconic acid <=> 6-Phospho-D-gluconate. ATP + D-Gluconic acid <=> ADP + 6-Phospho-D-gluconate (R01737, EC 2.7.1.12). Catalysed by gluconokinase: CFAL_00500, CFAL_02310.
O-Phospho-L-serine <=> L-Cysteine. O-Phospho-L-serine + Hydrogen sulfide <=> L-Cysteine + Orthophosphate (R07274, EC 2.5.1.47). Catalysed by cysteine synthase: CFAL_02375.
Thymine <=> Thymidine. Thymidine + Orthophosphate <=> Thymine + 2-Deoxy-D-ribose 1-phosphate (R01570, EC 2.4.2.4). Catalysed by thymidine phosphorylase: CFAL_05060.
dTTP <=> dTMP. dTTP + H2O <=> dTMP + Diphosphate (R11323, EC 3.6.1.-). Catalysed by nucleoside triphosphate pyrophosphatase: CFAL_09135.
Thymidine <=> dTMP. dTMP + H2O <=> Thymidine + Orthophosphate (R01569, EC 3.1.3.5). Catalysed by 5'-nucleotidase: CFAL_05835.
7,8-Diaminononanoate <=> 8-Amino-7-(carboxyamino)nonanoate. 7,8-Diaminononanoate + CO2 <=> 8-Amino-7-(carboxyamino)nonanoate (R12933, EC 6.3.3.3). Catalysed by dethiobiotin synthetase: CFAL_00630.
3-Hydroxypimeloyl-CoA <=> 3-Oxopimeloyl-CoA. 3-Hydroxypimeloyl-CoA + NAD+ <=> 3-Oxopimeloyl-CoA + NADH + H+ (R05305, EC 1.1.1.35). Catalysed by 3-hydroxyacyl-CoA dehydrogenase / enoyl-CoA hydratase / 3-hydroxybutyryl-CoA epimerase: CFAL_00985.
Biotin <=> Biotinyl-5'-AMP. ATP + Biotin <=> Diphosphate + Biotinyl-5'-AMP (R01074, EC 6.3.4.15). Catalysed by BirA family transcriptional regulator, biotin operon repressor / biotin---[acetyl-CoA-carboxylase] ligase: CFAL_09120.
Biotinyl-5'-AMP <=> Holo-[carboxylase]. Biotinyl-5'-AMP + Apo-[carboxylase] <=> AMP + Holo-[carboxylase] (R05145, EC 6.3.4.15). Catalysed by BirA family transcriptional regulator, biotin operon repressor / biotin---[acetyl-CoA-carboxylase] ligase: CFAL_09120.
(S)-Allantoin <=> (R)(-)-Allantoin (R03925, EC 5.1.99.3). Catalysed by allantoin racemase: CFAL_00545.
Urea <=> HCO3-. Urea + 2 H2O <=> HCO3- + 2 Ammonia (R13420, EC 3.5.1.5). Catalysed by urease subunit alpha: ureC (CFAL_10785); urease subunit beta: CFAL_10790; urease subunit gamma: CFAL_10800.
HCO3- <=> CO2. HCO3- + H+ <=> CO2 + H2O (R10092, EC 4.2.1.1). Catalysed by carbonic anhydrase: CFAL_01875.
ADP-glucose <=> alpha-Maltose 1-phosphate. ADP-glucose + D-Glucose 1-phosphate <=> ADP + alpha-Maltose 1-phosphate (R11530, EC 2.4.1.342). Catalysed by alpha-maltose-1-phosphate synthase: CFAL_07600.
alpha-Maltose 1-phosphate <=> Amylose. alpha-Maltose 1-phosphate + Amylose(n) <=> Orthophosphate + Amylose(n+2) (R09994, EC 2.4.99.16). Catalysed by starch synthase (maltosyl-transferring): CFAL_07340.
Maltose <=> D-Glucose. Amylose + n D-Glucose <=> n Maltose (R05196, EC 2.4.1.25). Catalysed by 4-alpha-glucanotransferase: CFAL_03470.
Tetrahydrobiopterin <=> 7,8-Dihydrobiopterin. Tetrahydrobiopterin + NADP+ <=> 7,8-Dihydrobiopterin + NADPH + H+ (R11765, EC 1.5.1.3). Catalysed by dihydrofolate reductase: CFAL_02685.
Naringenin <=> Naringenin 7-O-beta-D-glucoside. Naringenin 7-O-beta-D-glucoside + H2O <=> Naringenin + beta-D-Glucose (R13081, EC 3.2.1.21). Catalysed by beta-glucosidase: CFAL_03095.
(S)-4-Hydroxymandelonitrile <=> Dhurrin. Dhurrin + H2O <=> (S)-4-Hydroxymandelonitrile + beta-D-Glucose (R10035, EC 3.2.1.21). Catalysed by beta-glucosidase: CFAL_03095.
Sphinganine <=> Dihydroceramide. Dihydroceramide + H2O <=> Fatty acid + Sphinganine (R06518, EC 3.5.1.23). Catalysed by neutral ceramidase: CFAL_06150.
Phytosphingosine <=> Phytoceramide. Phytoceramide + H2O <=> Fatty acid + Phytosphingosine (R06528, EC 3.5.1.23). Catalysed by neutral ceramidase: CFAL_06150.
Reduced FMN <=> FMN. Reduced FMN + NADP+ <=> FMN + NADPH + H+ (R05706, EC 1.5.1.38). Catalysed by FMN reductase: CFAL_02640.
5-Oxoproline <=> L-Glutamate. ATP + 5-Oxoproline + 2 H2O <=> ADP + Orthophosphate + L-Glutamate (R00251, EC 3.5.2.9). Catalysed by 5-oxoprolinase (ATP-hydrolysing) subunit A: CFAL_02475.
Propanoate <=> Propanoyl phosphate. ATP + Propanoate <=> ADP + Propanoyl phosphate (R01353, EC 2.7.2.1). Catalysed by acetate kinase: CFAL_01560.
D-Tagatose 6-phosphate <=> D-Tagatose 1,6-bisphosphate. D-Tagatose 6-phosphate + ATP <=> D-Tagatose 1,6-bisphosphate + ADP (R03236, EC 2.7.1.11). Catalysed by ATP-dependent phosphofructokinase / diphosphate-dependent phosphofructokinase: CFAL_07125.
myo-Inositol 4-phosphate <=> myo-Inositol. myo-Inositol 4-phosphate + H2O <=> myo-Inositol + Orthophosphate (R01186, EC 3.1.3.25). Catalysed by myo-inositol-1(or 4)-monophosphatase: CFAL_04620, CFAL_06070.
Glycerone <=> Glycerol. Glycerol + NAD+ <=> Glycerone + NADH + H+ (R01034, EC 1.1.1.6). Catalysed by glycerol dehydrogenase: gldA (CFAL_00035).
Creatine <=> Sarcosine. Creatine + H2O <=> Sarcosine + Urea (R01566, EC 3.5.3.3). Catalysed by creatinase: CFAL_02435.
L-Glutamate 5-semialdehyde <=> L-Glutamate. L-Glutamate 5-semialdehyde + NAD+ + H2O <=> L-Glutamate + NADH + H+ (R00245, EC 1.2.1.88). Catalysed by RHH-type transcriptional regulator, proline utilization regulon repressor / proline dehydrogenase / delta 1-pyrroline-5-carboxylate dehydrogenase: CFAL_02740.
3'-Phosphoadenylyl sulfate <=> Adenylyl sulfate. 3'-Phosphoadenylyl sulfate + H2O <=> Adenylyl sulfate + Orthophosphate (R00508, EC 3.1.3.7). Catalysed by 3'(2'), 5'-bisphosphate nucleotidase: CFAL_02695.
UDP-L-arabinose <=> UDP-L-arabinofuranose (R09009, EC 5.4.99.9). Catalysed by UDP-galactopyranose mutase: CFAL_00805.
Raffinose <=> Melibiose. Raffinose + H2O <=> Melibiose + D-Fructose (R02410, EC 3.2.1.26). Catalysed by beta-fructofuranosidase: CFAL_07605.
Stachyose <=> D-Gal alpha 1->6D-Gal alpha 1->6D-Glucose. Stachyose + H2O <=> D-Gal alpha 1->6D-Gal alpha 1->6D-Glucose + D-Fructose (R03635, EC 3.2.1.26). Catalysed by beta-fructofuranosidase: CFAL_07605.
sn-Glycerol 3-phosphate <=> Glycerol. sn-Glycerol 3-phosphate + H2O <=> Glycerol + Orthophosphate (R00841, EC 3.1.3.21). Catalysed by glycerol-1-phosphatase: CFAL_04940.
sn-Glycerol 3-phosphate <=> Glycerone phosphate. sn-Glycerol 3-phosphate + NAD+ <=> Glycerone phosphate + NADH + H+ (R00842, EC 1.1.1.94). Catalysed by glycerol-3-phosphate dehydrogenase (NAD(P)+): CFAL_06750.
sn-Glycerol 3-phosphate <=> Glycerone phosphate. sn-Glycerol 3-phosphate + NADP+ <=> Glycerone phosphate + NADPH + H+ (R00844, EC 1.1.1.94). Catalysed by glycerol-3-phosphate dehydrogenase (NAD(P)+): CFAL_06750.
sn-Glycerol 3-phosphate <=> Glycerol. ATP + Glycerol <=> ADP + sn-Glycerol 3-phosphate (R00847, EC 2.7.1.30). Catalysed by glycerol kinase: glpK (CFAL_09175).
sn-Glycerol 3-phosphate <=> Glycerone phosphate. sn-Glycerol 3-phosphate + FAD <=> Glycerone phosphate + FADH2 (R00848, EC 1.1.5.3). Catalysed by glycerol-3-phosphate dehydrogenase: CFAL_00390.
Acylglycerone phosphate <=> O-Alkylglycerone phosphate. Acylglycerone phosphate + Long-chain alcohol <=> O-Alkylglycerone phosphate + Long-chain acid anion (R04311, EC 2.5.1.26). Catalysed by alkyldihydroxyacetonephosphate synthase: CFAL_00395.
1,2-Diacyl-sn-glycerol <=> Phosphatidate. ATP + 1,2-Diacyl-sn-glycerol <=> ADP + Phosphatidate (R02240, EC 2.7.1.107). Catalysed by diacylglycerol kinase (ATP): CFAL_00400.
CDP-diacylglycerol <=> Phosphatidylglycerophosphate. CDP-diacylglycerol + sn-Glycerol 3-phosphate <=> CMP + Phosphatidylglycerophosphate (R01801, EC 2.7.8.5). Catalysed by CDP-diacylglycerol---glycerol-3-phosphate 3-phosphatidyltransferase: CFAL_06270.
Cardiolipin <=> Phosphatidylglycerol. 2 Phosphatidylglycerol <=> Cardiolipin + Glycerol (R07390, EC 2.7.8.-). Catalysed by cardiolipin synthase A/B: CFAL_01600.
D-Glucose 6-phosphate <=> D-Glucose. ATP + D-Glucose <=> ADP + D-Glucose 6-phosphate (R00299, EC 2.7.1.2). Catalysed by glucokinase: CFAL_04285.
D-Glucose 6-phosphate <=> D-Fructose 6-phosphate (R00771, EC 5.3.1.9). Catalysed by glucose-6-phosphate isomerase: pgi.
D-Glucose 6-phosphate <=> 1D-myo-Inositol 3-phosphate (R07324, EC 5.5.1.4). Catalysed by myo-inositol-1-phosphate synthase: CFAL_11650.
Cys-Gly <=> Glycine + L-Cysteine. Cys-Gly + H2O <=> L-Cysteine + Glycine (R00899, EC 3.4.11.1, 3.4.11.2). Catalysed by leucyl aminopeptidase: CFAL_04195, CFAL_07615; aminopeptidase N: CFAL_03185.
R-S-Cysteinylglycine <=> S-Substituted L-cysteine. R-S-Cysteinylglycine + H2O <=> S-Substituted L-cysteine + Glycine (R04951, EC 3.4.11.1, 3.4.11.2). Catalysed by leucyl aminopeptidase: CFAL_04195, CFAL_07615; aminopeptidase N: CFAL_03185.
Nitroalkane <=> Nitrite. Ethylnitronate + Oxygen + Reduced FMN <=> Acetaldehyde + Nitrite + FMN + H2O (R00025, EC 1.13.12.16). Catalysed by nitronate monooxygenase: CFAL_00455.
L-Asparagine <=> L-Aspartate. L-Asparagine + H2O <=> L-Aspartate + Ammonia (R00485, EC 3.5.1.1). Catalysed by L-asparaginase: CFAL_04460.
Formamide <=> Ammonia. Formamide + H2O <=> Formate + Ammonia (R00524, EC 3.5.1.49). Catalysed by formamidase: amiF (CFAL_07280).
L-Asparagine <=> L-Aspartate. ATP + L-Aspartate + L-Glutamine + H2O <=> AMP + Diphosphate + L-Asparagine + L-Glutamate (R00578, EC 6.3.5.4). Catalysed by asparagine synthase (glutamine-hydrolysing): CFAL_04220.
ITP <=> IMP. ITP + H2O <=> IMP + Diphosphate (R00720, EC 3.6.1.66). Catalysed by XTP/dITP diphosphohydrolase: CFAL_03040.
ITP <=> IDP. ATP + IDP <=> ADP + ITP (R00722, EC 2.7.4.6). Catalysed by nucleoside-diphosphate kinase: CFAL_03270.
Ethanol <=> Acetaldehyde. Ethanol + NADP+ <=> Acetaldehyde + NADPH + H+ (R00746, EC 1.1.1.2). Catalysed by alcohol dehydrogenase (NADP+): CFAL_11565.
Dolichyl phosphate D-mannose <=> GDP-mannose + Dolichyl phosphate. GDP-mannose + Dolichyl phosphate <=> GDP + Dolichyl phosphate D-mannose (R01009, EC 2.4.1.83). Catalysed by dolichol-phosphate mannosyltransferase: CFAL_05265.
D-Ribose <=> D-Ribose 5-phosphate. ATP + D-Ribose <=> ADP + D-Ribose 5-phosphate (R01051, EC 2.7.1.15). Catalysed by ribokinase: CFAL_11680.
O-Acetyl-L-homoserine <=> L-Homocysteine. O-Acetyl-L-homoserine + Hydrogen sulfide <=> L-Homocysteine + Acetate (R01287, EC 2.5.1.49). Catalysed by O-acetylhomoserine (thiol)-lyase: CFAL_09285.
Deoxycytidine <=> dCMP. dCMP + H2O <=> Deoxycytidine + Orthophosphate (R01664, EC 3.1.3.5). Catalysed by 5'-nucleotidase: CFAL_05835.
(R)-S-Lactoylglutathione <=> (R)-Lactate. (R)-S-Lactoylglutathione + H2O <=> Glutathione + (R)-Lactate (R01736, EC 3.1.2.6). Catalysed by hydroxyacylglutathione hydrolase: CFAL_05845.
O-Acetyl-L-homoserine <=> L-Homoserine. Acetyl-CoA + L-Homoserine <=> CoA + O-Acetyl-L-homoserine (R01776, EC 2.3.1.31). Catalysed by homoserine O-acetyltransferase/O-succinyltransferase: CFAL_09290.
O-Acetyl-L-homoserine <=> L-Homocysteine. O-Acetyl-L-homoserine + Thiosulfate + Thioredoxin + H+ <=> L-Homocysteine + Sulfite + Thioredoxin disulfide + Acetate (R02026). Catalysed by cystathionine gamma-synthase: CFAL_00360; O-acetylhomoserine (thiol)-lyase: CFAL_09285.
(S)-Lactaldehyde <=> Methylglyoxal. (S)-Lactaldehyde + NAD+ <=> Methylglyoxal + NADH + H+ (R10715, EC 1.1.1.6). Catalysed by glycerol dehydrogenase: gldA.
Nicotinamide-beta-riboside <=> Nicotinamide. Nicotinamide-beta-riboside + Orthophosphate <=> Nicotinamide + alpha-D-Ribose 1-phosphate (R02294, EC 2.4.2.1). Catalysed by purine-nucleoside phosphorylase: CFAL_09200; purine-nucleoside phosphorylase: deoD.
Nicotinamide-beta-riboside <=> Nicotinamide D-ribonucleotide. Nicotinamide D-ribonucleotide + H2O <=> Nicotinamide-beta-riboside + Orthophosphate (R02323, EC 3.1.3.5). Catalysed by 5'-nucleotidase: CFAL_05835.
Nicotinamide D-ribonucleotide <=> NAD+. ATP + Nicotinamide D-ribonucleotide <=> Diphosphate + NAD+ (R00137, EC 2.7.7.18). Catalysed by nicotinate-nucleotide adenylyltransferase: CFAL_03330.
Nicotinamide D-ribonucleotide <=> Nicotinate D-ribonucleotide. Nicotinamide D-ribonucleotide + H2O <=> Nicotinate D-ribonucleotide + Ammonia (R02322, EC 3.5.1.42). Catalysed by nicotinamide-nucleotide amidase: CFAL_06265.
Deoxycytidine <=> Deoxyuridine. Deoxycytidine + H2O <=> Deoxyuridine + Ammonia (R02485, EC 3.5.4.5). Catalysed by cytidine deaminase: CFAL_05055.
Deoxyuridine <=> dUMP. dUMP + H2O <=> Deoxyuridine + Orthophosphate (R02102, EC 3.1.3.5). Catalysed by 5'-nucleotidase: CFAL_05835.
Deoxyuridine <=> Uracil. Deoxyuridine + Orthophosphate <=> Uracil + 2-Deoxy-D-ribose 1-phosphate (R02484, EC 2.4.2.4, 2.4.2.1). Catalysed by thymidine phosphorylase: CFAL_05060; purine-nucleoside phosphorylase: CFAL_09200; purine-nucleoside phosphorylase: deoD.
beta-D-Fructose 6-phosphate <=> alpha-D-Glucose 6-phosphate. alpha-D-Glucose 6-phosphate <=> beta-D-Fructose 6-phosphate (R02740, EC 5.3.1.9). Catalysed by glucose-6-phosphate isomerase: pgi.
2-Deoxy-D-ribose 5-phosphate <=> D-Glyceraldehyde 3-phosphate. 2-Deoxy-D-ribose 5-phosphate <=> D-Glyceraldehyde 3-phosphate + Acetaldehyde (R01066, EC 4.1.2.4). Catalysed by deoxyribose-phosphate aldolase: CFAL_01515, CFAL_10715.
2-Deoxy-D-ribose 5-phosphate <=> Deoxyribose. 2-Deoxy-D-ribose 5-phosphate + ADP <=> Deoxyribose + ATP (R02750, EC 2.7.1.15). Catalysed by ribokinase: CFAL_11680.
3-Oxoacyl-[acyl-carrier protein] <=> (3R)-3-Hydroxyacyl-[acyl-carrier protein]. (3R)-3-Hydroxyacyl-[acyl-carrier protein] + NADP+ <=> 3-Oxoacyl-[acyl-carrier protein] + NADPH + H+ (R02767, EC 1.1.1.100). Catalysed by 3-oxoacyl-[acyl-carrier protein] reductase: fabG.
UDP-N-acetylmuramoyl-L-alanine <=> UDP-N-acetylmuramoyl-L-alanyl-D-glutamate. ATP + UDP-N-acetylmuramoyl-L-alanine + D-Glutamate <=> ADP + Orthophosphate + UDP-N-acetylmuramoyl-L-alanyl-D-glutamate (R02783, EC 6.3.2.9). Catalysed by UDP-N-acetylmuramoylalanine--D-glutamate ligase: CFAL_04390.
UDP-N-acetylmuramoyl-L-alanyl-gamma-D-glutamyl-L-lysine <=> UDPMurNAc(oyl-L-Ala-D-gamma-Glu-L-Lys-D-Ala-D-Ala). ATP + UDP-N-acetylmuramoyl-L-alanyl-gamma-D-glutamyl-L-lysine + D-Alanyl-D-alanine <=> ADP + Orthophosphate + UDPMurNAc(oyl-L-Ala-D-gamma-Glu-L-Lys-D-Ala-D-Ala) (R04573, EC 6.3.2.10). Catalysed by UDP-N-acetylmuramoyl-tripeptide--D-alanyl-D-alanine ligase: CFAL_04380.
UDPMurNAc(oyl-L-Ala-D-gamma-Glu-L-Lys-D-Ala-D-Ala) <=> MurAc(oyl-L-Ala-D-gamma-Glu-L-Lys-D-Ala-D-Ala)-diphospho-undecaprenol. UDPMurNAc(oyl-L-Ala-D-gamma-Glu-L-Lys-D-Ala-D-Ala) + di-trans,poly-cis-Undecaprenyl phosphate <=> UMP + MurAc(oyl-L-Ala-D-gamma-Glu-L-Lys-D-Ala-D-Ala)-diphospho-undecaprenol (R05629, EC 2.7.8.13). Catalysed by phospho-N-acetylmuramoyl-pentapeptide-transferase: CFAL_04385.
MurAc(oyl-L-Ala-D-gamma-Glu-L-Lys-D-Ala-D-Ala)-diphospho-undecaprenol <=> Undecaprenyl-diphospho-N-acetylmuramoyl-(N-acetylglucosamine)-L-alanyl-gamma-D-glutamyl-L-lysyl-D-alanyl-D-alanine. MurAc(oyl-L-Ala-D-gamma-Glu-L-Lys-D-Ala-D-Ala)-diphospho-undecaprenol + UDP-N-acetyl-alpha-D-glucosamine <=> Undecaprenyl-diphospho-N-acetylmuramoyl-(N-acetylglucosamine)-L-alanyl-gamma-D-glutamyl-L-lysyl-D-alanyl-D-alanine + UDP (R05662, EC 2.4.1.227). Catalysed by UDP-N-acetylglucosamine--N-acetylmuramyl-(pentapeptide) pyrophosphoryl-undecaprenol N-acetylglucosamine transferase: CFAL_04400.
Undecaprenyl-diphospho-N-acetylmuramoyl-(N-acetylglucosamine)-L-alanyl-gamma-D-glutamyl-L-lysyl-D-alanyl-D-alanine <=> Undecaprenyl-diphospho-N-acetylmuramoyl-(N-acetylglucosamine)-L-alanyl-D-isoglutaminyl-L-lysyl-D-alanyl-D-alanine. ATP + Undecaprenyl-diphospho-N-acetylmuramoyl-(N-acetylglucosamine)-L-alanyl-gamma-D-glutamyl-L-lysyl-D-alanyl-D-alanine + Ammonia <=> ADP + Orthophosphate + Undecaprenyl-diphospho-N-acetylmuramoyl-(N-acetylglucosamine)-L-alanyl-D-isoglutaminyl-L-lysyl-D-alanyl-D-alanine (R05030, EC 6.3.5.13). Catalysed by lipid II isoglutaminyl synthase (glutamine-hydrolysing): CFAL_11210; lipid II isoglutaminyl synthase (glutamine-hydrolysing): CFAL_11205.
XTP <=> Xanthosine 5'-phosphate. XTP + H2O <=> Xanthosine 5'-phosphate + Diphosphate (R02720, EC 3.6.1.66). Catalysed by XTP/dITP diphosphohydrolase: CFAL_03040.
Pantetheine <=> Pantetheine 4'-phosphate. ATP + Pantetheine <=> ADP + Pantetheine 4'-phosphate (R02971, EC 2.7.1.33). Catalysed by type I pantothenate kinase: CFAL_08160.
3-Mercaptolactate <=> Mercaptopyruvate. 3-Mercaptolactate + NAD+ <=> Mercaptopyruvate + NADH + H+ (R03104, EC 1.1.1.27). Catalysed by L-lactate dehydrogenase: CFAL_00735.
UDP-N-acetylmuramoyl-L-alanine <=> UDP-N-acetylmuramate. ATP + UDP-N-acetylmuramate + L-Alanine <=> ADP + Orthophosphate + UDP-N-acetylmuramoyl-L-alanine (R03193, EC 6.3.2.8). Catalysed by UDP-N-acetylmuramate--alanine ligase: CFAL_04405.
O-Acetyl-L-homoserine <=> L-Cystathionine. O-Acetyl-L-homoserine + L-Cysteine <=> L-Cystathionine + Acetate (R03217, EC 2.5.1.48). Catalysed by cystathionine gamma-synthase: CFAL_00360.
2-Carboxy-2,5-dihydro-5-oxofuran-2-acetate <=> 2-Oxo-2,3-dihydrofuran-5-acetate. 2-Carboxy-2,5-dihydro-5-oxofuran-2-acetate <=> 2-Oxo-2,3-dihydrofuran-5-acetate + CO2 (R03470, EC 4.1.1.44). Catalysed by 4-carboxymuconolactone decarboxylase: CFAL_06800.
Carbamate <=> Carbamoyl phosphate. ATP + Carbamate <=> ADP + Carbamoyl phosphate (R01395, EC 6.3.5.5). Catalysed by carbamoyl-phosphate synthase large subunit: CFAL_05725; carbamoyl-phosphate synthase small subunit: CFAL_05730.
D-Allose 6-phosphate <=> D-Allulose 6-phosphate (R09030, EC 5.3.1.6). Catalysed by ribose 5-phosphate isomerase B: CFAL_03195.
L-Selenocysteine <=> L-Alanine + Hydrogen selenide. L-Selenocysteine + Reduced acceptor <=> Hydrogen selenide + L-Alanine + Acceptor (R03599, EC 4.4.1.16). Catalysed by cysteine desulfurase / selenocysteine lyase: CFAL_05520.
3-Hydroxyisovaleryl-CoA <=> 3-Methylcrotonyl-CoA. 3-Hydroxyisovaleryl-CoA <=> 3-Methylcrotonyl-CoA + H2O (R04137, EC 4.2.1.17). Catalysed by enoyl-CoA hydratase: CFAL_02385; 3-hydroxyacyl-CoA dehydrogenase / enoyl-CoA hydratase / 3-hydroxybutyryl-CoA epimerase: CFAL_00985.
(2S,3S)-3-Hydroxy-2-methylbutanoyl-CoA <=> 2-Methylacetoacetyl-CoA. (2S,3S)-3-Hydroxy-2-methylbutanoyl-CoA + NAD+ <=> 2-Methylacetoacetyl-CoA + NADH + H+ (R04203, EC 1.1.1.35). Catalysed by 3-hydroxyacyl-CoA dehydrogenase / enoyl-CoA hydratase / 3-hydroxybutyryl-CoA epimerase: CFAL_00985.
(2S,3S)-3-Hydroxy-2-methylbutanoyl-CoA <=> 2-Methylbut-2-enoyl-CoA. (2S,3S)-3-Hydroxy-2-methylbutanoyl-CoA <=> 2-Methylbut-2-enoyl-CoA + H2O (R04204, EC 4.2.1.17). Catalysed by enoyl-CoA hydratase: CFAL_02385; 3-hydroxyacyl-CoA dehydrogenase / enoyl-CoA hydratase / 3-hydroxybutyryl-CoA epimerase: CFAL_00985.
2-Methylbut-2-enoyl-CoA <=> (S)-2-Methylbutanoyl-CoA. (S)-2-Methylbutanoyl-CoA + Acceptor <=> 2-Methylbut-2-enoyl-CoA + Reduced acceptor (R03172, EC 1.3.8.5, 1.3.8.7). Catalysed by acyl-CoA dehydrogenase: CFAL_01390, CFAL_01810; short-chain 2-methylacyl-CoA dehydrogenase: CFAL_08685.
L-Selenocysteine <=> L-Selenocystathionine. O-Phosphorylhomoserine + L-Selenocysteine <=> L-Selenocystathionine + Orthophosphate (R04944, EC 2.5.1.48). Catalysed by cystathionine gamma-synthase: CFAL_00360.
L-Selenocystathionine <=> Selenohomocysteine. L-Selenocystathionine + H2O <=> Selenohomocysteine + Ammonia + Pyruvate (R04941, EC 4.4.1.13). Catalysed by cysteine-S-conjugate beta-lyase: CFAL_03445.
Selenohomocysteine <=> L-Selenomethionine. Selenohomocysteine + 5-Methyltetrahydropteroyltri-L-glutamate <=> L-Selenomethionine + Tetrahydropteroyltri-L-glutamate (R09365, EC 2.1.1.14). Catalysed by 5-methyltetrahydropteroyltriglutamate--homocysteine methyltransferase: CFAL_01440.
L-Selenomethionine <=> Selenomethionyl-tRNA(Met). ATP + L-Selenomethionine + tRNA(Met) <=> AMP + Diphosphate + Selenomethionyl-tRNA(Met) (R04773, EC 6.1.1.10). Catalysed by methionyl-tRNA synthetase: CFAL_08520.
L-Selenocysteine <=> L-Selenocystathionine. O-Succinyl-L-homoserine + L-Selenocysteine <=> L-Selenocystathionine + Succinate (R04946, EC 2.5.1.48). Catalysed by cystathionine gamma-synthase: CFAL_00360.
Linamarin <=> Acetone cyanohydrin. Linamarin + H2O <=> Acetone cyanohydrin + beta-D-Glucose (R10040, EC 3.2.1.21). Catalysed by beta-glucosidase: CFAL_03095.
Propane-1,2-diol <=> Hydroxyacetone. Propane-1,2-diol + NAD+ <=> Hydroxyacetone + NADH + H+ (R10717, EC 1.1.1.6). Catalysed by glycerol dehydrogenase: gldA.
(S)-2-Aminobutanoate <=> 2-Oxobutanoate. (S)-2-Aminobutanoate + 2-Oxoglutarate <=> 2-Oxobutanoate + L-Glutamate (R10991, EC 2.6.1.42). Catalysed by branched-chain amino acid aminotransferase: CFAL_04200.
Daidzin <=> Daidzein. Daidzin + H2O <=> Daidzein + beta-D-Glucose (R13051, EC 3.2.1.21). Catalysed by beta-glucosidase: CFAL_03095.
2-Aminoethylphosphonate <=> Phosphonoacetaldehyde. 2-Aminoethylphosphonate + Oxygen + H2O <=> Phosphonoacetaldehyde + Ammonia + Hydrogen peroxide (R13389, EC 1.5.3.27). Catalysed by 2-(methylaminoethyl)phosphonate oxidase: CFAL_09000.

Other genes on the map
CFAL_07400: ATP synthase F0F1 subunit [K02108]
CFAL_07390: F0F1 ATP synthase subunit [K02109]
CFAL_07395: F0F1 ATP synthase subunit [K02110]
CFAL_07380: F0F1 ATP synthase subunit alpha [K02111; EC 7.1.2.2, 7.2.2.1]
CFAL_07370: ATP synthase subunit beta [K02112; EC 7.1.2.2, 7.2.2.1]
CFAL_07385: F0F1 ATP synthase subunit delta [K02113]
CFAL_07365: F0F1 ATP synthase subunit epsilon [K02114]
CFAL_07375: F0F1 ATP synthase subunit gamma [K02115]
CFAL_02935: cytochrome [K02274; EC 7.1.1.9]
CFAL_04230: cytochrome [K02275; EC 7.1.1.9]
CFAL_04245: cytochrome [K02276; EC 7.1.1.9]
CFAL_04370: cell division protein FtsI [K03587; EC 3.4.16.4]
CFAL_05170: NADH dehydrogenase [K03885; EC 1.6.5.9]
CFAL_04250: cytochrome [K03889; EC 7.1.1.8]
CFAL_04255: menaquinol-cytochrome [K03890; EC 7.1.1.8]
CFAL_04260: menaquinol-cytochrome [K03891; EC 7.1.1.8]
CFAL_00210: penicillin-binding protein [K05364]
CFAL_01695: D-alanyl-D-alanine carboxypeptidase [K07259; EC 3.4.16.4, 3.4.21.-]
CFAL_00610: membrane protein [K13686; EC 2.4.2.46]
CFAL_02180: hypothetical protein [K13686; EC 2.4.2.46]
CFAL_08305: fatty acid desaturase [K22769; EC 1.14.19.-]
CFAL_08300: stearoyl-CoA 9-desaturase [K22770]
CFAL_04235: cysteinyl-tRNA synthetase [K27109; EC 7.1.1.9]
CFAL_09030: LytR family transcriptional regulator [K27775]

Modules complete in this genome
Valine/isoleucine biosynthesis, pyruvate => valine / 2-oxobutanoate => isoleucine (M00019)
Serine biosynthesis, glycerate-3P => serine (M00020)
Cysteine biosynthesis, serine => cysteine (M00021)
Tetrahydrofolate biosynthesis, GTP => THF (M00126)
Ornithine biosynthesis, glutamate => ornithine (M00028)
De novo purine biosynthesis, PRPP + glutamine => IMP (M00048)
Adenine ribonucleotide biosynthesis, IMP => ADP,ATP (M00049)
Guanine ribonucleotide biosynthesis, IMP => GDP,GTP (M00050)
Pyrimidine ribonucleotide biosynthesis, UMP => UDP/UTP,CDP/CTP (M00052)
Deoxyribonucleotide biosynthesis, ADP/GDP/CDP/UDP => dATP/dGTP/dCTP/dUTP (M00053)
beta-Oxidation, acyl-CoA synthesis (M00086)
C1-unit interconversion, prokaryotes (M00140)
Citrate cycle, first carbon oxidation, oxaloacetate => 2-oxoglutarate (M00010)
Citrate cycle, second carbon oxidation, 2-oxoglutarate => oxaloacetate (M00011)
Glyoxylate cycle (M00012)
Glycolysis, core module involving three-carbon compounds (M00002)
Gluconeogenesis, oxaloacetate => fructose-6P (M00003)
Pentose phosphate pathway (Pentose phosphate cycle) (M00004)
PRPP biosynthesis, ribose-5P => PRPP (M00005)
Pentose phosphate pathway, oxidative phase, glucose-6P => ribulose-5P (M00006)
Glycolysis (Embden-Meyerhof pathway), glucose => pyruvate (M00001)
Pentose phosphate pathway, non-oxidative phase, fructose-6P => ribose-5P (M00007)
Citrate cycle (TCA cycle, Krebs cycle) (M00009)
Proline biosynthesis, glutamate => proline (M00015)
Lysine biosynthesis, succinyl-DAP pathway, aspartate => lysine (M00016)
Methionine biosynthesis, aspartate => homoserine => methionine (M00017)
Threonine biosynthesis, aspartate => homoserine => threonine (M00018)
Coenzyme A biosynthesis, pantothenate => CoA (M00120)
Biotin biosynthesis, pimeloyl-ACP/CoA => biotin (M00123)
Lycopene biosynthesis, geranylgeranyl-PP => lycopene (M00097)
Cytochrome bc1 complex respiratory unit (M00151)
Cytochrome c oxidase, prokaryotes (M00155)
UDP-Glc biosynthesis, Glc => UDP-Glc (M00549)
Betaine biosynthesis, choline => betaine (M00555)
Glycine cleavage system (M00621)
Galactose degradation, Leloir pathway, galactose => alpha-D-glucose-1P (M00632)
UDP-Gal biosynthesis, Gal => UDP-Gal (M00554)
Isoleucine biosynthesis, threonine => 2-oxobutanoate => isoleucine (M00570)
F-type ATPase, prokaryotes and chloroplasts (M00157)
Phosphate acetyltransferase-acetate kinase pathway, acetyl-CoA => acetate (M00579)
Leucine biosynthesis, 2-oxoisovalerate => 2-oxoisocaproate (M00432)
Fatty acid biosynthesis, elongation (M00083)
CAM (Crassulacean acid metabolism), dark (M00168)
Pyruvate oxidation, pyruvate => acetyl-CoA (M00307)
Arginine biosynthesis, ornithine => arginine (M00844)
dTDP-L-Rha biosynthesis, Glc-1P => dTDP-L-Rha (M00793)
Lipoic acid biosynthesis, plants and bacteria, octanoyl-ACP => dihydrolipoyl-E2/H (M00881)
Pyrimidine deoxyribonucleotide biosynthesis, UDP => dTTP (M00938)
Proline degradation, proline => glutamate (M00970)
UDP-GlcNAc biosynthesis, prokaryotes, Fru-6P => UDP-GlcNAc (M00909)
Pyridoxal phosphate biosynthesis, R5P + glyceraldehyde-3P + glutamine => pyridoxal-P (M00916)
UDP-MurNAc biosynthesis, Fru-6P => UDP-MurNAc (M00995)
Galactofuranan biosynthesis, decaprenyl phosphate + UDP-GlcNAc (+ dTDP-Rha/UDP-Galf) => GL-5 (M00888)
UDP-Galf biosynthesis, UDP-Glc => UDP-Galf (M01004)
Methylcitrate cycle (M00982)
GDP-Man biosynthesis, Fru-6P => GDP-Man (M01000)

Related pathways
Glycolysis / Gluconeogenesis; Citrate cycle (TCA cycle); Pentose phosphate pathway; Pentose and glucuronate interconversions; Fructose and mannose metabolism; Galactose metabolism; Fatty acid biosynthesis; Fatty acid degradation; Mycolic acid biosynthesis; Ubiquinone and other terpenoid-quinone biosynthesis; Oxidative phosphorylation; Arginine biosynthesis; Purine metabolism; Pyrimidine metabolism; Alanine, aspartate and glutamate metabolism; Glycine, serine and threonine metabolism; Monobactam biosynthesis; Cysteine and methionine metabolism; Valine, leucine and isoleucine degradation; Valine, leucine and isoleucine biosynthesis; Lysine biosynthesis; Lysine degradation; Arginine and proline metabolism; Carbapenem biosynthesis; Histidine metabolism; Tyrosine metabolism; Phenylalanine metabolism; Benzoate degradation; Tryptophan metabolism; Phenylalanine, tyrosine and tryptophan biosynthesis; Novobiocin biosynthesis; beta-Alanine metabolism; Taurine and hypotaurine metabolism; Phosphonate and phosphinate metabolism; Selenocompound metabolism; Cyanoamino acid metabolism; D-Amino acid metabolism; Glutathione metabolism; Starch and sucrose metabolism; Other types of O-glycan biosynthesis; Mannose type O-glycan biosynthesis; Amino sugar and nucleotide sugar metabolism; Streptomycin biosynthesis; Polyketide sugar unit biosynthesis; Acarbose and validamycin biosynthesis; Biosynthesis of various nucleotide sugars; O-Antigen repeat unit biosynthesis; Exopolysaccharide biosynthesis; Peptidoglycan biosynthesis; Teichoic acid biosynthesis; Glycerolipid metabolism; Inositol phosphate metabolism; Glycerophospholipid metabolism; Arabinogalactan biosynthesis - Mycobacterium; alpha-Linolenic acid metabolism; Sphingolipid metabolism; Pyruvate metabolism; Aminobenzoate degradation; Glyoxylate and dicarboxylate metabolism; Nitrotoluene degradation; Propanoate metabolism; Styrene degradation; Butanoate metabolism; C5-Branched dibasic acid metabolism; One carbon pool by folate; Methane metabolism; Carbon fixation by Calvin cycle; Other carbon fixation pathways; Thiamine metabolism; Riboflavin metabolism; Vitamin B6 metabolism; Nicotinate and nicotinamide metabolism; Pantothenate and CoA biosynthesis; Biotin metabolism; Lipoic acid metabolism; Folate biosynthesis; Porphyrin metabolism; Terpenoid backbone biosynthesis; Carotenoid biosynthesis; Pinene, camphor and geraniol degradation; Nitrogen metabolism; Sulfur metabolism; Caprolactam degradation; Degradation of flavonoids; Steroid degradation; Biosynthesis of various antibiotics; Biosynthesis of various plant secondary metabolites; Biosynthesis of unsaturated fatty acids; Biosynthesis of siderophore group nonribosomal peptides
